# Glycerophospholipid metabolism - Halomicrobium sp. ZPS1
KEGG pathway hazp00564
Organism: Halomicrobium sp. ZPS1 (Prokaryotes > Archaea > Methanobacteriota > Halomicrobium)
The steps and any description are KEGG's general ones. This genome's genes are matched to them by orthology.
Only part of this genome's gene assignments is listed here.
Class: Metabolism > Lipid metabolism

Reactions:
  Glycerone phosphate => sn-Glycerol 1-phosphate. sn-Glycerol 1-phosphate + NAD+ <=> Glycerone phosphate + NADH + H+ (R05679, EC 1.1.1.261). Catalysed by glycerol-1-phosphate dehydrogenase [NAD(P)+]: GBQ70_02930.
  CDP-2,3-bis-(O-geranylgeranyl)-sn-glycerol => 2,3-Bis-(O-geranylgeranyl)-sn-glycero-1-phospho-L-serine. CDP-2,3-bis-(O-geranylgeranyl)-sn-glycerol + L-Serine <=> CMP + 2,3-Bis-(O-geranylgeranyl)-sn-glycero-1-phospho-L-serine (R10255, EC 2.7.8.38). Catalysed by archaetidylserine synthase: GBQ70_15110.
  Glycerone phosphate => sn-Glycerol 1-phosphate. sn-Glycerol 1-phosphate + NADP+ <=> Glycerone phosphate + NADPH + H+ (R05680, EC 1.1.1.261). Catalysed by glycerol-1-phosphate dehydrogenase [NAD(P)+]: GBQ70_02930.
  sn-Glycerol 3-phosphate <=> Glycerone phosphate. sn-Glycerol 3-phosphate + FAD <=> Glycerone phosphate + FADH2 (R00848, EC 1.1.5.3). Catalysed by glycerol-3-phosphate dehydrogenase subunit B: glpB (GBQ70_15745).
